AGORA2 Capnocytophaga ochracea F0287: Sulfur metabolism
Organism: Capnocytophaga ochracea F0287
7 reactions and 14 genes.

reaction | equation | compartment | EC | gene rule | PMID
S-Alkyl-L-cysteine S-oxide alkyl-sulfenate-lyase | S-Alkyl-L-cysteine S-oxide <-> 2-aminoacrylic acid + Alkyl sulfenate | cytosol | - | HMPREF1977_RS04645 or WP_002672845.1 or WP_002671407.1 | -
Adenosine phosphosulfate reductase (Menaquinol) | Menaquinol 8 + Phosphoadenosine phosphosulfate -> 2 proton + Menaquinone 8 + adenosine 3,5-bismonophosphate(4-) + Sulfite | cytosol | 1.8.4.8 | 873517.3.1842_12.peg | -
Thiosulfate thiol sulfurtransferase | 2 Reduced glutathione + thiosulfate(2-) <-> Oxidized glutathione + Hydrogen sulfide + Sulfite | cytosol | - | WP_002671759.1 or HMPREF1977_RS05070 or WP_002673030.1 | -
2-mercaptoethanesulfonate,acetoacetate:NADP+ oxidoreductase | Acetoacetate + Coenzyme M + Nicotinamide adenine dinucleotide phosphate <-> Carbon dioxide + Nicotinamide adenine dinucleotide phosphate - reduced + 2-(2-Oxopropylthio)ethanesulfonate | cytosol | - | WP_002675374.1 | -
Sulfate adenyltransferase | ATP + GTP + Water + sulfate -> 5-adenylyl sulfate(2-) + GDP + hydrogenphosphate + Diphosphate | cytosol | 2.7.7.4 | (HMPREF1977_RS08270 or WP_002674358.1) and HMPREF1977_RS00235 | -
AMP,sulfite:thioredoxin-disulfide oxidoreductase(adenosine-5-phosphosulfate-forming) | Water + Phosphoadenosine phosphosulfate + Reduced thioredoxin -> AMP + 2 proton + hydrogenphosphate + Sulfite + Oxidized thioredoxin | cytosol | 1.8.4.10 | HMPREF1977_RS10040 and HMPREF1977_RS10040 | -
Thioredoxin reductase (EC 1.8.1.9) | proton + Nicotinamide adenine dinucleotide phosphate - reduced + Oxidized thioredoxin <-> Nicotinamide adenine dinucleotide phosphate + Reduced thioredoxin | cytosol | 1.8.1.9 | HMPREF1977_RS04955 or HMPREF1977_RS10670 | -

Genes: HMPREF1977_RS04645, WP_002672845.1, WP_002671407.1, 873517.3.1842_12.peg, WP_002675374.1, HMPREF1977_RS10040, HMPREF1977_RS08270, WP_002674358.1, HMPREF1977_RS00235, HMPREF1977_RS04955, HMPREF1977_RS10670, WP_002671759.1, HMPREF1977_RS05070, WP_002673030.1